33010.11 (emmamglass/PATHGENN): Inositol phosphate metabolism
Organism: Cutibacterium avidum
8 reactions and 8 genes.
The model file names no subsystems; reactions are grouped by the subsystem or pathway that their identifiers have in BiGG, VMH, KEGG or MetaCyc, so a group may be only a fragment of its pathway.
Gene identifiers with a prefix, such as ciu:G4D55_04110, appear to be sequence matches in KEGG and can belong to other species.

1. scyllo-inositol:NADP+ oxidoreductase (rxn16801_c), EC 1.1.1.-, 1.1.1.371
   scyllo-Inositol + NADP <=> 2-Inosose + NADPH + H+  (cytosol)
   Genes: ciu:G4D55_04110 or marb:CJ263_00335

2. 2,4,6/3,5-pentahydroxycyclohexanone 2-isomerase (rxn16799_c), EC 5.3.99.-, 5.3.99.11
   (2R,3R,4S,5S,6R)-2,3,4,5,6-pentahydroxycyclohexanone <=> 2-Inosose  (cytosol)
   Genes: rxy:Rxyl_1715

3. 2,4,6/3,5-Pentahydroxycyclohexanone hydro-lyase (rxn02007_c), EC 4.2.1.44
   2-Inosose => DKDI + H2O  (cytosol)
   Genes: sclf:BB341_18815

4. Inositol-1,3,4,5-Tetrakisphosphate 3-Phosphatase (rxn17854_c), EC 3.1.3.62
   Inositol 1,3,4,5-tetrakisphosphate + H2O <=> Ins(1,4,5)P3 + Phosphate  (cytosol)
   Genes: mgk:FSB76_06585

5. D-Chiro-Inositol:Nad+ Oxidoreductase (rxn16798_c), EC 1.1.1.18, 1.1.1.369
   (+)-chiro-inositol + NAD <=> (2R,3R,4S,5S,6R)-2,3,4,5,6-pentahydroxycyclohexanone + NADH + H+  (cytosol)
   Genes: rhw:BFN03_04085

6. Myo-Inositol-Hexaphosphate 3-Phosphohydrolase (rxn28543_c), EC 3.1.3.62, 3.1.3.8
   Phytate + H2O <=> Inositol 1,2,4,5,6-pentakisphosphate + Phosphate  (cytosol)
   Genes: nop:Nos7524_1774

7. 1D-myo-Inositol 1-phosphate phosphohydrolase (rxn30897_c), EC 3.1.3.25
   Inositol 1-phosphate + H2O => Phosphate + L-Inositol  (cytosol)
   Genes: rru:Rru_A1687

8. 1D-myo-Inositol 4-phosphate phosphohydrolase (rxn28169_c), EC 3.1.3.25
   Inositol 4-phosphate + H2O => Phosphate + L-Inositol  (cytosol)
   Genes: rru:Rru_A1687